Lactobacillus saniviri JCM 17471 = DSM 24301 (Tjmoutinho/Lactobacillus), a genome-scale metabolic model of Lacticaseibacillus saniviri JCM 17471 = DSM 24301: subsystems with one or two reactions
The model file names no subsystems; reactions are grouped by the subsystem or pathway that their identifiers have in BiGG, VMH, KEGG or MetaCyc, so a group may be only a fragment of its pathway.

Limonene and pinene degradation
- H2O + NAD + trans-2-Methyl-5-isopropylhexa-2,5-dienal ⇌ NADH + 2 H+ + trans-2-Methyl-5-isopropylhexa-2,5-dienoic acid in the cytosol. trans-2-Methyl-5-isopropylhexa-2,5-dienal dehydrogenase (EC 1.2.1.-), encoded by 1293598_._3_._peg_._2445.
- H2O + NAD + cis-2-Methyl-5-isopropylhexa-2,5-dienal ⇌ NADH + 2 H+ + cis-2-Methyl-5-isopropylhexa-2,5-dienoic acid in the cytosol. cis-2-Methyl-5-isopropylhexa-2,5-dienal dehydrogenase (EC 1.2.1.-), encoded by 1293598_._3_._peg_._2445.

glycerol-3-phosphate to cytochrome bo oxidase electron transfer
- Glycerol-3-phosphate + Ubiquinone-8 → Glycerone-phosphate + Ubiquinol-8 in the cytosol. sn-glycerol 3-phosphate:ubiquinone-8 oxidoreductase (EC 1.1.5.3, 1.1.99.5), encoded by 1293598_._3_._peg_._1690.
- Glycerol-3-phosphate + 2-Demethylmenaquinone 8 ⇌ Glycerone-phosphate + 2-Demethylmenaquinol 8 in the cytosol. anaerobic glycerol-3-phosphate dehydrogenase (EC 1.1.5.3, 1.1.99.5), encoded by 1293598_._3_._peg_._1690.

superpathway of (Kdo)2-lipid A biosynthesis
- D-Arabinose5-phosphate ⇌ D-Ribulose5-phosphate in the cytosol. D-arabinose-5-phosphate aldose-ketose-isomerase (EC 5.3.1.13), encoded by 1293598_._3_._peg_._3204 or 1293598_._3_._peg_._3205.

(aminomethyl)phosphonate degradation
- H2O + PPi → 2 Phosphate + H+ in the cytosol. diphosphate phosphohydrolase (EC 3.6.1.1), encoded by 1293598_._3_._peg_._144.

Vitamin B6 metabolism
- H2O + NAD + D-Erythrose4-phosphate → NADH + 2 H+ + 4-Phosphoerythronate in the cytosol. D-erythrose 4-phosphate:NAD+ oxidoreductase (EC 1.2.1.72), encoded by 1293598_._3_._peg_._1135 or 1293598_._3_._peg_._1136.
- L-Glutamine + Glyceraldehyde3-phosphate + D-Ribulose5-phosphate → 3 H2O + Phosphate + Pyridoxal phosphate + L-Glutamate + H+ in the cytosol. Pyridoxal 5-phosphate synthase, no gene assigned.

beta-Alanine metabolism
- H2O + N-Acetyl-beta-alanine ⇌ Acetate + beta-Alanine in the cytosol. N-Acetyl-beta-alanine amidohydrolase (EC 3.5.1.21), encoded by 1293598_._3_._peg_._1786 or 1293598_._3_._peg_._3178.
- beta-Alanyl-CoA ⇌ NH3 + Acrylyl-CoA in the cytosol. beta-alanyl-CoA ammonia-lyase (acryloyl-CoA-forming) (EC 4.3.1.6), encoded by 1293598_._3_._peg_._541 or 1293598_._3_._peg_._542.

Taurine and hypotaurine metabolism
- ATP + Acetate ⇌ ADP + Acetylphosphate in the cytosol. ATP:acetate phosphotransferase (EC 2.7.2.1, 2.7.2.15), encoded by 1293598_._3_._peg_._1058 or 1293598_._3_._peg_._1740.
- Phosphate + Acetyl-CoA ⇌ CoA + Acetylphosphate in the cytosol. acetyl-CoA:phosphate acetyltransferase (EC 2.3.1.8), encoded by 1293598_._3_._peg_._1096.

2-deoxy-D-glucose 6-phosphate degradation
- NAD + 2-Deoxy-D-gluconate ⇌ NADH + H+ + 3-Dehydro-2-deoxy-D-gluconate in the cytosol. 2-deoxy-D-gluconate 3-dehydrogenase (EC 1.1.1.125), encoded by 1293598_._3_._peg_._3206.

pyruvate fermentation to opines
- H2O + NAD + beta-Alanopine ⇌ NADH + Pyruvate + H+ + beta-Alanine in the cytosol. N-(D-1-carboxyethyl)-beta-alanine:NAD+ oxidoreductase (beta-alanine-forming) (EC 1.5.1.26), encoded by 1293598_._3_._peg_._1376 or 1293598_._3_._peg_._186.

Phenylalanine metabolism
- NAD + CoA + Acetaldehyde ⇌ NADH + Acetyl-CoA + H+ in the cytosol. acetaldehyde:NAD+ oxidoreductase (CoA-acetylating) (EC 1.2.1.10), encoded by 1293598_._3_._peg_._940 or 1293598_._3_._peg_._941.
- 2-Oxoglutarate + L-Phenylalanine ⇌ L-Glutamate + Phenylpyruvate in the cytosol. L-Phenylalanine:2-oxoglutarate aminotransferase (EC 2.6.1.1, 2.6.1.5, 2.6.1.57), encoded by 1293598_._3_._peg_._3231.

Fatty Acid Degradation
- 2 Acetyl-CoA ⇌ CoA + Acetoacetyl-CoA in the cytosol. Acetyl-CoA:acetyl-CoA C-acetyltransferase (EC 2.3.1.9), encoded by (1293598_._3_._peg_._2772 or 1293598_._3_._peg_._2774) or (1293598_._3_._peg_._2772 or 1293598_._3_._peg_._2774).
- NAD + 1-Alcohol ⇌ NADH + H+ + RCHO in the cytosol. primary_alcohol:NAD+ oxidoreductase (EC 1.1.1.1, 1.1.1.71), encoded by 1293598_._3_._peg_._940 or 1293598_._3_._peg_._941.

poly(ribitol phosphate) wall teichoic acid biosynthesis I (B. subtilis)
- UDP-N-acetyl-D-mannosamine + Undecaprenyl diphospho N-acetyl-glucosamine ⇌ UDP + N-Acetyl-beta-D-mannosaminyl-1,4-N-acetyl-D- glucosaminyldiphosphoundecaprenol in the cytosol. UDP-N-acetyl-D-mannosamine:N-acetyl-beta-D-glucosaminyldiphosphoundecaprenol beta-1,4-N-acetylmannosaminyltransferase (EC 2.4.1.187), encoded by 1293598_._3_._peg_._3173.

Steroid biosynthesis
- S-Adenosyl-L-methionine + Cycloartenol ⇌ S-Adenosyl-homocysteine + H+ + 24-Methylenecycloartanol in the cytosol. rxn07312 (EC 2.1.1.41), encoded by 1293598_._3_._peg_._187.
- S-Adenosyl-L-methionine + Zymosterol ⇌ S-Adenosyl-homocysteine + H+ + Fecosterol in the cytosol. S-Adenosyl-L-methionine:zymosterol C-methyltransferase (EC 2.1.1.41), encoded by 1293598_._3_._peg_._187.

Sphingolipid metabolism
- H2O + Sphingomyelin ⇌ H+ + Ceramide + Phosphocholine in the cytosol. Sphingomyelin cholinephosphohydrolase (EC 3.1.4.12), encoded by 1293598_._3_._peg_._233 or 1293598_._3_._peg_._234.

fructan biosynthesis
- 2 Sucrose ⇌ D-Glucose + 1F-beta-D-Fructosylsucrose in the cytosol. sucrose:sucrose 1'-beta-D-fructosyltransferase (EC 2.4.1.99), encoded by 1293598_._3_._peg_._3162.

glycerol degradation I
- Glycerol [cytosol] ⇌ Glycerol [extracellular]. glycerol transport in/out via diffusion reversible, encoded by 1293598_._3_._peg_._1691 or 1293598_._3_._peg_._2617 or 1293598_._3_._peg_._971.

citrate lyase activation
- ATP + Dephospho-CoA ⇌ Adenine + 2'-(5''-triphosphoribosyl)-3'-dephospho-CoA in the cytosol. ATP:3'-dephospho-CoA 5-triphosphoribosyltransferase (EC 2.4.2.52, 2.7.8.25), encoded by 1293598_._3_._peg_._2201.

Clavulanic acid biosynthesis
- L-Arginine + Glyceraldehyde3-phosphate ⇌ Phosphate + H+ + L-N2-(2-Carboxyethyl)arginine in the cytosol. rxn03762 (EC 2.5.1.66), encoded by 1293598_._3_._peg_._2622 or 1293598_._3_._peg_._2623.

Synthesis and degradation of ketone bodies
- H2O + Acetyl-CoA + Acetoacetyl-CoA → CoA + H+ + HMG-CoA in the cytosol. acetyl-CoA:acetoacetyl-CoA C-acetyltransferase (thioester-hydrolysing, carboxymethyl-forming) (EC 2.3.3.10, 4.1.3.5), encoded by 1293598_._3_._peg_._2768.

Ether lipid metabolism
- CMP + 2 H+ + Plasmenylethanolamine ⇌ CDPethanolamine + 1-Alkenyl-2-acylglycerol in the cytosol. rxn07261 (EC 2.7.8.1), encoded by 1293598_._3_._peg_._353 or 1293598_._3_._peg_._354.
- CDPethanolamine + 1-Alkyl-2-acylglycerol ⇌ CMP + 2 H+ + 1-Alkyl-2-acylglycerophosphoethanolamine in the cytosol. CDPethanolamine:1-alkyl-2-acylglycerol ethanolaminephosphotransferase (EC 2.7.8.1), encoded by 1293598_._3_._peg_._353 or 1293598_._3_._peg_._354.

Lipoic acid metabolism
- ATP + Lipoate ⇌ PPi + Lipoyl-AMP in the cytosol. ATP:lipoate adenylyltransferase (EC 2.7.7.63), encoded by 1293598_._3_._peg_._106 or 1293598_._3_._peg_._107.

Selenocompound metabolism
- H+ + Selenophosphate + L-Seryl-tRNA(Sec) ⇌ Phosphate + L-Selenocysteinyl-tRNA(Sec) in the cytosol. selenophosphate:L-seryl-tRNASec selenium transferase (EC 2.9.1.1), encoded by 1293598_._3_._peg_._1127 or 1293598_._3_._peg_._2966.

Polycyclic aromatic hydrocarbon degradation
- H2O + NAD + 1-Hydroxy-2-naphthaldehyde ⇌ NADH + 2 H+ + 1-Hydroxy-2-naphthoate in the cytosol. rxn03921 (EC 1.2.1.-), encoded by 1293598_._3_._peg_._2445.
- H2O + NAD + o-Formylbenzoic acid ⇌ NADH + 2 H+ + Phthalate in the cytosol. 2-formylbenzoate:NAD+ oxidoreductase (EC 1.2.1.78), encoded by 1293598_._3_._peg_._2445.

Chloroalkane and chloroalkene degradation
- NAD + trans-3-Chloro-2-propene-1-ol ⇌ NADH + H+ + 3-Chloroallyl aldehyde in the cytosol. trans-3-Chloro-2-propene-1-ol:NAD+ oxidoreductase (EC 1.1.1.1), encoded by 1293598_._3_._peg_._940 or 1293598_._3_._peg_._941.
- NAD + cis-3-Chloro-2-propene-1-ol ⇌ NADH + H+ + cis-3-Chloroallyl aldehyde in the cytosol. cis-3-Chloro-2-propene-1-ol:NAD+ oxidoreductase (EC 1.1.1.1), encoded by 1293598_._3_._peg_._940 or 1293598_._3_._peg_._941.

Aminobenzoate degradation
- H2O + DNTP ⇌ H+ + PNP + DETP in the cytosol. rxn03721 (EC 3.1.8.1), encoded by 1293598_._3_._peg_._2312.
- H2O + Paraoxon ⇌ H+ + PNP + Diethylphosphoric acid in the cytosol. rxn03837 (EC 3.1.8.1), encoded by 1293598_._3_._peg_._2312.

Flavone and flavonol biosynthesis
- S-Adenosyl-L-methionine + Apigenin ⇌ S-Adenosyl-homocysteine + H+ + Acacetin in the cytosol. S-Adenosyl-L-methionine:5,7,4'-trihydroxyflavone 4'-O-methyltransferase (EC 2.1.1.75), encoded by 1293598_._3_._peg_._3086 or 1293598_._3_._peg_._3087.

rubber biosynthesis
- Isopentenyldiphosphate + Farnesyldiphosphate → PPi + H+ + trans,trans,cis-Geranylgeranyl diphosphate in the cytosol. Farnesyl diphosphate:Isopentenyl diphosphate farnesyl cistransferase (EC 2.5.1.-), encoded by 1293598_._3_._peg_._1563.

Nitrogen metabolism
- H2O + NADP + Nitrite ⇌ NADPH + H+ + Nitrate in the cytosol. nitrite:NADP+ oxidoreductase (EC 1.7.1.2, 1.7.1.3), encoded by 1293598_._3_._peg_._2054 or 1293598_._3_._peg_._2055 or 1293598_._3_._peg_._2056 or 1293598_._3_._peg_._2057.

Phenylalanine, tyrosine and tryptophan biosynthesis
- Oxaloacetate + Pretyrosine ⇌ L-Aspartate + Prephenate in the cytosol. L-arogenate:2-oxoglutarate aminotransferase (EC 2.6.1.57, 2.6.1.78), encoded by 1293598_._3_._peg_._3231.

sophoraflavanone G biosynthesis
- DMAPP + Leachianone G ⇌ PPi + H+ + Sophoraflavanone G in the cytosol. dimethylallyl-diphosphate:leachianone-G 2''-dimethylallyltransferase (EC 2.5.1.71), encoded by 1293598_._3_._peg_._2910.

glycerol degradation V
- Phosphoenolpyruvate + Glycerone ⇌ Pyruvate + Glycerone-phosphate in the cytosol. Phosphoenolpyruvate:glycerone phosphotransferase (EC 2.7.1.121), encoded by 1293598_._3_._peg_._594 or 1293598_._3_._peg_._594 or 1293598_._3_._peg_._592 or 1293598_._3_._peg_._591.

heterolactic fermentation
- NAD + 6-Phospho-D-gluconate ⇌ NADH + CO2 + D-Ribulose5-phosphate in the cytosol. rxn11040 (EC 1.1.1.343, 1.1.1.44), encoded by 1293598_._3_._peg_._1779 or 1293598_._3_._peg_._1780 or 1293598_._3_._peg_._2946.

Tryptophan metabolism
- H2O + NADP + 5-(2'-Formylethyl)-4,6-dihydroxypicolinate ⇌ NADPH + 2 H+ + 5-(2'-Carboxyethyl)-4,6-dihydroxypicolinate in the cytosol. rxn03366 (EC 1.2.1.-), encoded by 1293598_._3_._peg_._2445.
- H2O + NAD + 5-(2'-Formylethyl)-4,6-dihydroxypicolinate ⇌ NADH + 2 H+ + 5-(2'-Carboxyethyl)-4,6-dihydroxypicolinate in the cytosol. rxn03365 (EC 1.2.1.-), encoded by 1293598_._3_._peg_._2445.

ATP biosynthesis
- ADP [cytosol] + Phosphate [cytosol] + 4 H+ [extracellular] ⇌ H2O [cytosol] + ATP [cytosol] + 3 H+ [cytosol]. F(1)-ATPase (EC 3.6.3.14, 7.1.2.2), encoded by (1293598_._3_._peg_._2191 or 1293598_._3_._peg_._2192) and 1293598_._3_._peg_._2193 and 1293598_._3_._peg_._2194 and 1293598_._3_._peg_._2195.

D-Alanine metabolism
- L-Alanine ⇌ D-Alanine in the cytosol. alanine racemase (EC 5.1.1.1), encoded by 1293598_._3_._peg_._2594 or (1293598_._3_._peg_._1795 or 1293598_._3_._peg_._1796).
- ATP + 2 D-Alanine → ADP + Phosphate + H+ + Ala-Ala in the cytosol. D-AlanineD-Alanine ligase (ADP-forming) (EC 6.3.2.4), no gene assigned.

Lipopolysaccharide biosynthesis
- CTP + KDO → PPi + H+ + CMP-KDO in the cytosol. CTP:3-deoxy-D-manno-octulosonate cytidylyltransferase (EC 2.7.7.38), encoded by 1293598_._3_._peg_._1561 or 1293598_._3_._peg_._1562.

superpathway of methylglyoxal degradation
- D-Lactate + Ubiquinone-8 → Pyruvate + Ubiquinol-8 in the cytosol. D-lactate dehydrogenase (EC 1.1.-.-, 1.1.2.4, 1.1.5.-), encoded by 1293598_._3_._peg_._2471 or 1293598_._3_._peg_._714.

aerobic respiration I (cytochrome c)
- NADH + H+ + Ubiquinone-8 → NAD + Ubiquinol-8 in the cytosol. dihydronicotinamide adenine dinucleotide-coenzyme Q reductase (EC 1.6.5.2, 1.6.5.3, 1.6.5.9), encoded by 1293598_._3_._peg_._3081.

dibenzothiophene desulfurization
- H2O + 2'-Hydroxybiphenyl-2-sulfinate ⇌ Sulfite + 2-Biphenylol in the cytosol. 2'-hydroxybiphenyl-2-sulfinate sulfohydrolase (EC 3.13.1.3), encoded by 1293598_._3_._peg_._2145.

Carotenoid biosynthesis
- Violaxanthin ⇌ Neoxanthin in the cytosol. violaxanthin-neoxanthin isomerase (epoxide-opening) (EC 5.3.99.9), encoded by 1293598_._3_._peg_._2149 or 1293598_._3_._peg_._2150 or 1293598_._3_._peg_._815 or 1293598_._3_._peg_._831.
- 9'-cis-Neoxanthin ⇌ 9-cis-Violaxanthin in the cytosol. violaxanthin-neoxanthin isomerase (epoxide-opening) (EC 5.3.99.9), encoded by 1293598_._3_._peg_._2149 or 1293598_._3_._peg_._2150 or 1293598_._3_._peg_._815 or 1293598_._3_._peg_._831.

Cyanoamino acid metabolism
- (Z)-Phenylacetaldehyde oxime ⇌ H2O + Benzyl cyanide in the cytosol. (Z)-phenylacetaldehyde-oxime hydro-lyase (EC 4.99.1.7), encoded by 1293598_._3_._peg_._2594.

ophiobolin F biosynthesis
- Isopentenyldiphosphate + Geranylgeranyl diphosphate → PPi + H+ + pendp in the cytosol. geranylgeranyl-diphosphate:isopentenyl-diphosphate transtransferase (EC 2.5.1.81), encoded by (1293598_._3_._peg_._2115 or 1293598_._3_._peg_._2399) or 1293598_._3_._peg_._2114.

Metabolism of xenobiotics by cytochrome P450
- NADH + H+ + Chloral hydrate ⇌ H2O + NAD + Trichloroethanol in the cytosol. Trichloroethanol:NAD+ oxidoreductase (EC 1.1.1.1), encoded by 1293598_._3_._peg_._940 or 1293598_._3_._peg_._941.

Ascorbate and aldarate metabolism
- Phosphate + H+ + GDP-L-galactose ⇌ GDP + L-Galactose 1-phosphate in the cytosol. rxn07493 (EC 2.7.7.-, 2.7.7.69), encoded by 1293598_._3_._peg_._195 or 1293598_._3_._peg_._196.

Glycosphingolipid biosynthesis - ganglio series
- CMP-N-acetylneuraminate + GM3 ⇌ CMP + H+ + GD3 in the cytosol. CMP-N-acetylneuraminate:alpha-N-acetylneuraminyl-2,3-beta-D-galactoside alpha-2,8-N-acetylneuraminyltransferase (EC 2.4.99.8), encoded by 1293598_._3_._peg_._1643.

Benzoate degradation
- H+ + 4-Carboxymuconolactone → CO2 + 3-oxoadipate-enol-lactone in the cytosol. 4-Carboxymuconolactone carboxy-lyase (EC 4.1.1.44), encoded by 1293598_._3_._peg_._418.
- H2O + NAD + CO2 + Quinol → NADH + O2 + 2 H+ + 4-Hydroxybenzoate in the cytosol. 4-hydroxybenzoate,NADH:oxygen oxidoreductase (1-hydroxylating, decarboxylating) (EC 1.14.13.64), no gene assigned.

L-lysine biosynthesis V
- NADPH + H+ + N2-Acetyl-L-aminoadipyl-delta-phosphate → NADP + Phosphate + N2-Acetyl-L-aminoadipate semialdehyde in the cytosol. rxn04658 (EC 1.2.1.-), encoded by 1293598_._3_._peg_._2445.

Drug metabolism - other enzymes
- PRPP + 5-FU ⇌ PPi + 5-Fluorouridine monophosphate in the cytosol. 5-fluorouridine monophosphate:diphosphate phospho-alpha-D-ribosyl-transferase (EC 2.4.2.10), encoded by 1293598_._3_._peg_._1846 or 1293598_._3_._peg_._1847.
- H2O + H+ + 5'-Deoxy-5-fluorocytidine ⇌ NH3 + Doxifluridine in the cytosol. 5'-deoxy-5-fluorocytidine aminohydrolase (EC 3.5.4.5), encoded by 1293598_._3_._peg_._1646.

C5-Branched dibasic acid metabolism
- CO2 + 2-Oxobutyrate ⇌ H+ + Methyloxaloacetate in the cytosol. methyloxaloacetate carboxy-lyase (2-oxobutanoate-forming) (EC 4.1.1.3), encoded by 1293598_._3_._peg_._69 or 1293598_._3_._peg_._70.

Tyrosine metabolism
- O2 + 2 p-hydroxyphenylpyruvate ⇌ 2 CO2 + 2 4-Hydroxyphenylacetate in the cytosol. 4-Hydroxyphenylpyruvate:oxygen oxidoreductase (decarboxylating) (EC 1.2.3.13), encoded by 1293598_._3_._peg_._1317 or 1293598_._3_._peg_._2766 or 1293598_._3_._peg_._2767.
- NAD + 3,4-Dihydroxyphenylethyleneglycol ⇌ NADH + H+ + 3,4-Dihydroxymandelaldehyde in the cytosol. 3,4-Dihydroxyphenylethyleneglycol:NAD+ oxidoreductase (EC 1.1.1.1), encoded by 1293598_._3_._peg_._940 or 1293598_._3_._peg_._941.

sedoheptulose bisphosphate bypass
- ATP + Sedoheptulose7-phosphate ⇌ ADP + H+ + Sedoheptulose 1,7-bisphosphate in the cytosol. ATP:Sedoheptulose 7-phosphate 1-phosphotransferase (EC 2.7.1.11), encoded by 1293598_._3_._peg_._224 or (1293598_._3_._peg_._1008 or 1293598_._3_._peg_._1009).

pentose phosphate pathway (oxidative branch) I
- NADP + D-glucose-6-phosphate ⇌ NADPH + H+ + 6-phospho-D-glucono-1-5-lactone in the cytosol. D-glucose-6-phosphate:NADP+ 1-oxidoreductase (EC 1.1.1.363, 1.1.1.49), encoded by 1293598_._3_._peg_._943 or 1293598_._3_._peg_._944.

Monoterpenoid biosynthesis
- H2O + Geranyldiphosphate ⇌ PPi + H+ + Linalool in the cytosol. geranyl-diphosphate diphosphate-lyase [(3R)-linalool-forming] (EC 4.2.3.26), encoded by 1293598_._3_._peg_._898 or 1293598_._3_._peg_._899.

Folate biosynthesis
- ATP + L-Glutamate + Dihydropteroate → ADP + Phosphate + H+ + Dihydrofolate in the cytosol. 7,8-dihydropteroate:L-glutamate ligase (ADP-forming) (EC 6.3.2.12, 6.3.2.17), encoded by 1293598_._3_._peg_._385 and 1293598_._3_._peg_._385.
- ATP + L-Glutamate + Tetrahydrofolate → ADP + Phosphate + H+ + THF-L-glutamate in the cytosol. Tetrahydrofolate:L-glutamate gamma-ligase (ADP-forming) (EC 6.3.2.17), encoded by 1293598_._3_._peg_._385 and 1293598_._3_._peg_._385.

superpathway of pentose and pentitol degradation
- D-Arabinonate ⇌ H2O + 2-Dehydro-3-deoxy-D-xylonate in the cytosol. D-Arabinonate hydro-lyase (EC 4.2.1.5), encoded by 1293598_._3_._peg_._1303.

L-leucine degradation I
- NAD + CoA + 4MOP → NADH + CO2 + Isovaleryl-CoA in the cytosol. 4-methyl-2-oxopentanoate:NAD+ oxidoreductase (CoA-mehtylpropanoylating) (EC 1.2.1.25), no gene assigned.

glycine betaine biosynthesis IV (from glycine)
- S-Adenosyl-homocysteine + H+ + BET → S-Adenosyl-L-methionine + Dimethylglycine in the cytosol. S-adenosyl-L-methionine:N,N-dimethylglycine N-methyltransferase (EC 2.1.1.-, 2.1.1.157, 2.1.1.161), no gene assigned.
- S-Adenosyl-homocysteine + H+ + Dimethylglycine → S-Adenosyl-L-methionine + Sarcosine in the cytosol. S-adenosyl-L-methionine:sarcosine N-methyltransferase (EC 2.1.1.-, 2.1.1.156, 2.1.1.157), no gene assigned.

Citrate cycle (TCA cycle)
- H2O + Fumarate → L-Malate in the cytosol. (S)-malate hydro-lyase (fumarate-forming) (EC 4.2.1.2), no gene assigned.

superpathway of chorismate metabolism
- 1-4-Dihydroxy-2-naphthoate + Farnesylfarnesylgeraniol → CO2 + PPi + 2-Demethylmenaquinol 8 in the cytosol. 1,4-dihydroxy-2-naphthoate octaprenyltransferase (EC 2.5.1.74), no gene assigned.
- S-Adenosyl-L-methionine + 2-Demethylmenaquinol 8 → S-Adenosyl-homocysteine + H+ + Menaquinol 8 in the cytosol. S-adenosylmethione:2-demthylmenaquinole methyltransferase (menaquinone 8) (EC 2.1.1.163), no gene assigned.

L-isoleucine degradation I
- NAD + CoA + 3MOP → NADH + CO2 + 2-Methylbutyryl-CoA in the cytosol. (S)-3-methyl-2-oxopentanoate:NAD+ 2-oxidoreductase (CoA-methylbutanoylating) (EC 1.2.1.-, 1.2.1.25), no gene assigned.

enterobacterial common antigen biosynthesis
- UDP-N-acetylglucosamine + Undecaprenylphosphate → UMP + Undecaprenyl diphospho N-acetyl-glucosamine in the cytosol. UDP-N-acetyl-D-glucosamine:undecaprenyl-phosphate N-acetyl-D-glucosamine phosphotransferase (EC 2.7.8.33), no gene assigned.